Ubiquinone and other terpenoid-quinone biosynthesis - Flavobacterium sp. YJ01
KEGG pathway fly00130
Organism: Flavobacterium sp. YJ01 (Prokaryotes > Bacteria > Bacteroidota > Flavobacterium)
Derived from the reference map by orthology, which does not show that the pathway is active here.
Only part of this genome's gene assignments is listed here.
Class: Metabolism > Metabolism of cofactors and vitamins

[Reactions]
  Isochorismate => 2-Succinyl-5-enolpyruvyl-6-hydroxy-3-cyclohexene-1-carboxylate. Isochorismate + 2-Oxoglutarate <=> 2-Succinyl-5-enolpyruvyl-6-hydroxy-3-cyclohexene-1-carboxylate + CO2 (R08165, EC 2.2.1.9). Catalysed by 2-succinyl-5-enolpyruvyl-6-hydroxy-3-cyclohexene-1-carboxylate synthase: menD (P0R33_23305).
  1,4-Dihydroxy-2-naphthoate + all-trans-Polyprenyl diphosphate => Demethylmenaquinol. all-trans-Polyprenyl diphosphate + 1,4-Dihydroxy-2-naphthoate <=> Demethylmenaquinol + Diphosphate + CO2 (R10757, EC 2.5.1.74). Catalysed by 1,4-dihydroxy-2-naphthoate polyprenyltransferase: menA (P0R33_23330).
  3-(4-Hydroxyphenyl)pyruvate => Homogentisate. 3-(4-Hydroxyphenyl)pyruvate + Oxygen <=> Homogentisate + CO2 (R02521, EC 1.13.11.27). Catalysed by 4-hydroxyphenylpyruvate dioxygenase: hppD (P0R33_13995).
